L-threonine degradation I in an organism or community that the file does not name
Subsystem of NM10 (wtscott31/megasphaera-mjr8396c-gem), a genome-scale metabolic model of an organism or community that the file does not name. It holds 8 reactions and 4 genes.

- L-Serine → Pyruvate + NH3 in the cytosol. L-serine ammonia-lyase (EC 4.3.1.19), encoded by APHY01000003_1_15.
- ATP + Acetate ⇌ ADP + Acetylphosphate in the cytosol. ATP:acetate phosphotransferase (EC 2.7.2.1), encoded by APHY01000035_1_39.
- Phosphate + Propionyl-CoA ⇌ CoA + Propionyl phosphate in the cytosol. propanoyl-CoA:phosphate propanoyltransferase (EC 2.3.1.222), encoded by APHY01000006_1_16.
- ATP + Propionate ⇌ ADP + Propionyl phosphate in the cytosol. ATP:propanoate phosphotransferase (EC 2.7.2.15, 2.7.2.1), encoded by APHY01000035_1_39.
- L-Threonine → NH3 + 2-Oxobutyrate in the cytosol. L-threonine ammonia-lyase (2-oxobutanoate-forming) (EC 4.3.1.19), encoded by APHY01000008_1_12.
- ATP + Butyrate ⇌ ADP + Butanoylphosphate in the cytosol. ATP:butanoate 1-phosphotransferase (EC 2.7.2.7, 2.7.2.1, 2.7.2.15, 2.7.2.14), no gene assigned.
- H+ + ATP + Isobutyrate ⇌ ADP + 2-Methylpropionyl phosphate in the cytosol. ATP:branched-chain-fatty-acid 1-phosphotransferase (EC 2.7.2.7, 2.7.2.1, 2.7.2.15, 2.7.2.14), no gene assigned.
- H2O + 2-iminiopropanoate → Pyruvate + NH3 in the cytosol. 2-iminopropanoate deaminase (EC 3.5.99.10), no gene assigned.

Genes: APHY01000003_1_15, APHY01000035_1_39, APHY01000006_1_16, APHY01000008_1_12